AGORA2 Bacillus cereus HD73: Zeatin biosynthesis
Organism: Bacillus cereus HD73
3 reactions and 3 genes.

- ATP + Dimethylallyl diphosphate + H+ <-> Isopentenyladenosine-5-triphosphate + Diphosphate in the cytosol. 2-Isopentenyl-diphosphate:ATP delta2-isopentenyltransferase, encoded by IG1_RS21000 or WP_002101619.1.
- ADP + Dimethylallyl diphosphate + H+ <-> Isopnetenyladenosine-5-diphosphate + Diphosphate in the cytosol. 2-Isopentenyl-diphosphate:ADP delta2-isopentenyltransferase, encoded by IG1_RS21000 or WP_002101619.1.
- 2-[(2R,5Z)-2-Carboxy-4-methylthiazol-5(2H)-ylidene]ethyl phosphate <-> 4-Methyl-5-[2-(phosphonooxy)ethyl]-1,3-thiazole-2-carboxylate in the cytosol. Thiazole tautomerase (TenI), encoded by 1053200.3.3293_3.peg.